Pathway: D-Amino acid metabolism - Streptomyces noursei ATCC 11455
KEGG pathway snr00470
Organism: Streptomyces noursei ATCC 11455 (Prokaryotes > Bacteria > Actinomycetota > Streptomyces)
Projected from a reference pathway through KEGG orthologs, so not all of it need apply to this organism.
Class: Metabolism > Metabolism of other amino acids

Reactions
cis-4-Hydroxy-D-proline => 1-Pyrroline-4-hydroxy-2-carboxylate. cis-4-Hydroxy-D-proline + Acceptor <=> 1-Pyrroline-4-hydroxy-2-carboxylate + Reduced acceptor (R11428, EC 1.5.99.-). Catalysed by D-hydroxyproline dehydrogenase subunit beta: SNOUR_06195, SNOUR_36795; D-hydroxyproline dehydrogenase subunit alpha: SNOUR_06185, SNOUR_36785.
1-Pyrroline-4-hydroxy-2-carboxylate => 2,5-Dioxopentanoate. 1-Pyrroline-4-hydroxy-2-carboxylate + H2O <=> 2,5-Dioxopentanoate + Ammonia (R02280, EC 3.5.4.22). Catalysed by 1-pyrroline-4-hydroxy-2-carboxylate deaminase: SNOUR_06180, SNOUR_36780.
cis-4-Hydroxy-D-proline => 1-Pyrroline-4-hydroxy-2-carboxylate. cis-4-Hydroxy-D-proline + Oxygen <=> 1-Pyrroline-4-hydroxy-2-carboxylate + Hydrogen peroxide (R04221, EC 1.4.3.3). Catalysed by D-amino-acid oxidase: SNOUR_08980.
D-Arginine => D-Ornithine. D-Arginine + H2O <=> D-Ornithine + Urea (R02458, EC 3.5.3.10). Catalysed by guanidinobutyrase / D-arginase: gbh (SNOUR_26520).
D-Ornithine => 5-Amino-2-oxopentanoic acid. D-Ornithine + H2O + Oxygen <=> 5-Amino-2-oxopentanoic acid + Ammonia + Hydrogen peroxide (R02457, EC 1.4.3.3). Catalysed by D-amino-acid oxidase: SNOUR_08980.
D-Arginine => 5-Guanidino-2-oxopentanoate. D-Arginine + H2O + Oxygen <=> 5-Guanidino-2-oxopentanoate + Ammonia + Hydrogen peroxide (R02923, EC 1.4.3.3). Catalysed by D-amino-acid oxidase: SNOUR_08980.
L-Arginine <=> D-Arginine (R00567, EC 5.1.1.10). Catalysed by amino-acid racemase: SNOUR_37935.
L-Alanine <=> D-Alanine (R00401, EC 5.1.1.1). Catalysed by alanine racemase: alr (SNOUR_23450).
D-Alanine => D-Alanyl-D-alanine. ATP + 2 D-Alanine <=> ADP + Orthophosphate + D-Alanyl-D-alanine (R01150, EC 6.3.2.4). Catalysed by D-alanine-D-alanine ligase: SNOUR_13805, SNOUR_28465.
L-Glutamine <=> D-Glutamine (R00579, EC 5.1.1.10). Catalysed by amino-acid racemase: SNOUR_37935.
D-Glutamine => D-Glutamate. D-Glutamine + H2O <=> D-Glutamate + Ammonia (R01579, EC 3.5.1.2). Catalysed by glutaminase: glsA (SNOUR_15230); phosphoribosylformylglycinamidine synthase subunit PurQ / glutaminase: purQ (SNOUR_22255).
D-Glutamate => UDP-N-acetylmuramoyl-L-alanyl-D-glutamate. ATP + UDP-N-acetylmuramoyl-L-alanine + D-Glutamate <=> ADP + Orthophosphate + UDP-N-acetylmuramoyl-L-alanyl-D-glutamate (R02783, EC 6.3.2.9). Catalysed by UDP-N-acetylmuramoylalanine--D-glutamate ligase: murD (SNOUR_29940).
L-Glutamate <=> D-Glutamate (R00260, EC 5.1.1.3). Catalysed by glutamate racemase: SNOUR_33820.
L-Serine <=> D-Serine (R00589, EC 5.1.1.10). Catalysed by amino-acid racemase: SNOUR_37935.
L-Ornithine <=> D-Ornithine (R00672, EC 5.1.1.10). Catalysed by amino-acid racemase: SNOUR_37935.
L-Cysteine <=> D-Cysteine (R00903, EC 5.1.1.10). Catalysed by amino-acid racemase: SNOUR_37935.
L-Proline <=> D-Proline (R01255, EC 5.1.1.4). Catalysed by proline racemase: SNOUR_06175, SNOUR_36775.
D-Proline => 1-Pyrroline-2-carboxylate. D-Proline + Oxygen <=> 1-Pyrroline-2-carboxylate + Hydrogen peroxide (R02894, EC 1.4.3.3). Catalysed by D-amino-acid oxidase: SNOUR_08980.
LL-2,6-Diaminoheptanedioate <=> meso-2,6-Diaminoheptanedioate (R02735, EC 5.1.1.7). Catalysed by diaminopimelate epimerase: dapF (SNOUR_12820).
meso-2,6-Diaminoheptanedioate => L-Lysine. meso-2,6-Diaminoheptanedioate <=> L-Lysine + CO2 (R00451, EC 4.1.1.20). Catalysed by diaminopimelate decarboxylase: SNOUR_04925, SNOUR_14845, SNOUR_20540, SNOUR_25005.
L-Lysine <=> D-Lysine (R00460, EC 5.1.1.10). Catalysed by amino-acid racemase: SNOUR_37935.
